One subsystem of SRR9220613.asm1 (Gibbons-Lab/2021_microbiome_course_data), a genome-scale metabolic model of an organism or community that the file does not name: 4 reactions and 6 genes.
The model file names no subsystems; reactions are grouped by the subsystem or pathway that their identifiers have in BiGG, VMH, KEGG or MetaCyc, so a group may be only a fragment of its pathway.

reaction | equation | compartment | EC | gene rule | PMID
FRD5 | Fumarate + Menaquinol 6 => Menaquinone 6 + Succinate | cytosol | 1.3.99.1 | k141_30_205 | -
Pyruvate carboxylase | ATP + Bicarbonate + Pyruvate => ADP + H+ + Oxaloacetate + Phosphate | cytosol | 6.4.1.1 | k141_22_19 or k141_22_20 | -
Pyruvate dehydrogenase (dihydrolipoamide dehydrogenase) reversible | Dihydrolipoamide + NAD+ => H+ + Lipoamide + NADH | cytosol | 1.8.1.4 | k141_22_444 or k141_39_306 | -
Oxoglutarate dehydrogenase (lipoamide) | 2-Oxoglutarate + H+ + Lipoamide <=> CO2 + S Succinyldihydrolipoamide | cytosol | 1.2.4.2 | k141_9_26 | -

Genes: k141_9_26, k141_30_205, k141_22_19, k141_22_20, k141_22_444, k141_39_306

Subsystem: TCA cycle